One subsystem of GCA_003697165.2 (dienerlab/2026_strain_course), a genome-scale metabolic model of an organism or community that the file does not name: 6 reactions and 2 genes.

1. S-Adenosyl-L-homocysteine homocysteinylribohydrolase, EC 3.2.2.9
   H2O + S-Adenosyl-homocysteine <=> Adenine + S-Ribosylhomocysteine  (cytosol)
   Genes: CP033092_2_3609

2. Methylthioadenosine methylthioribohydrolase, EC 3.2.2.9
   H2O + 5-Methylthioadenosine <=> Adenine + 5-Methylthio-D-ribose  (cytosol)
   Genes: CP033092_2_3609

3. 5'-deoxyadenosine nuclosidase, EC 3.2.2.9
   H2O + 5'-Deoxyadenosine <=> Adenine + 5'-deoxyribose  (cytosol)
   Genes: CP033092_2_3609

4. 5'-deoxyadenosine nuclosidase, EC 3.2.2.9
   H2O + 5'-Deoxyadenosine <=> Adenine + 5-Deoxy-D-ribose  (cytosol)
   Genes: CP033092_2_3609

5. S-(5-deoxy-D-ribos-5-yl)-L-homocysteine homocysteine-lyase, EC 4.4.1.21
   H2O + S-Ribosylhomocysteine <=> Homocysteine + D-Ribose  (cytosol)
   Genes: CP033092_2_1112

6. S-ribosylhomocysteine lyase, EC 4.4.1.21
   S-Ribosylhomocysteine <=> Homocysteine + 4-5-dihydroxy-2-3-pentanedione  (cytosol)
   Genes: CP033092_2_1112

Genes: CP033092_2_3609, CP033092_2_1112

Subsystem: autoinducer AI-2 biosynthesis II (Vibrio)